A KEGG organism pathway
Organism: Myroides sp. JBRI-B21084 (Prokaryotes > Bacteria > Bacteroidota > Myroides)
Genes are placed on KEGG's reference pathway by orthology. The organism may not use every step.

[Reaction sequence 1]
1. Oxaloacetate + Acetyl-CoA => Citrate. Citrate + CoA <=> Acetyl-CoA + H2O + Oxaloacetate (R00351, EC 2.3.3.1). Catalysed by citrate synthase: P3875_11895.
2. Citrate => Isocitrate. Citrate <=> cis-Aconitate + H2O (R01325, EC 4.2.1.3). Catalysed by aconitate hydratase 2 / 2-methylisocitrate dehydratase: P3875_07520; aconitate hydratase A / 2-methylisocitrate dehydratase: P3875_07515. Then: Isocitrate <=> cis-Aconitate + H2O (R01900, EC 4.2.1.3). Catalysed by aconitate hydratase 2 / 2-methylisocitrate dehydratase: P3875_07520; aconitate hydratase A / 2-methylisocitrate dehydratase: P3875_07515. Alternatively: Citrate <=> Isocitrate (R01324, EC 4.2.1.3). Catalysed by aconitate hydratase 2 / 2-methylisocitrate dehydratase: P3875_07520; aconitate hydratase A / 2-methylisocitrate dehydratase: P3875_07515.
3. Isocitrate => 2-Oxoglutarate. Isocitrate + NADP+ <=> Oxalosuccinate + NADPH + H+ (R01899, EC 1.1.1.42). Catalysed by isocitrate dehydrogenase: P3875_08235. Then: Oxalosuccinate <=> 2-Oxoglutarate + CO2 (R00268, EC 1.1.1.42). Catalysed by isocitrate dehydrogenase: P3875_08235. Alternatively: Isocitrate + NADP+ <=> 2-Oxoglutarate + CO2 + NADPH + H+ (R00267, EC 1.1.1.42). Catalysed by isocitrate dehydrogenase: P3875_08235.

[Further reactions]
- 3-Methyl-2-oxobutanoic acid <=> L-Valine. L-Valine + 2-Oxoglutarate <=> 3-Methyl-2-oxobutanoic acid + L-Glutamate (R01214, EC 2.6.1.42). Catalysed by branched-chain amino acid aminotransferase: P3875_04340, P3875_06010.
- (S)-3-Methyl-2-oxopentanoic acid <=> L-Isoleucine. L-Isoleucine + 2-Oxoglutarate <=> (S)-3-Methyl-2-oxopentanoic acid + L-Glutamate (R02199, EC 2.6.1.42). Catalysed by branched-chain amino acid aminotransferase: P3875_04340, P3875_06010.
- N-Acetyl-L-glutamate 5-semialdehyde => N-Acetylornithine. N-Acetylornithine + 2-Oxoglutarate <=> N-Acetyl-L-glutamate 5-semialdehyde + L-Glutamate (R02283, EC 2.6.1.11). Catalysed by acetylornithine/N-succinyldiaminopimelate aminotransferase: P3875_08310.
- N-Acetylornithine => L-Ornithine. N-Acetylornithine + H2O <=> Acetate + L-Ornithine (R00669, EC 3.5.1.16). Catalysed by acetylornithine deacetylase: P3875_09660.
- L-Aspartate => 4-Phospho-L-aspartate. ATP + L-Aspartate <=> ADP + 4-Phospho-L-aspartate (R00480, EC 2.7.2.4). Catalysed by aspartate kinase: P3875_02360.
- 4-Phospho-L-aspartate => L-Aspartate 4-semialdehyde. L-Aspartate 4-semialdehyde + Orthophosphate + NADP+ <=> 4-Phospho-L-aspartate + NADPH + H+ (R02291, EC 1.2.1.11). Catalysed by aspartate-semialdehyde dehydrogenase: P3875_10390.
- Links 2-Oxoglutarate + L-Phenylalanine and L-Glutamate + Phenylpyruvate. L-Phenylalanine + 2-Oxoglutarate <=> Phenylpyruvate + L-Glutamate (R00694, EC 2.6.1.1). Catalysed by aspartate aminotransferase: P3875_00340, P3875_06540.
- Links 2-Oxoglutarate + L-Tyrosine and L-Glutamate + 3-(4-Hydroxyphenyl)pyruvate. L-Tyrosine + 2-Oxoglutarate <=> 3-(4-Hydroxyphenyl)pyruvate + L-Glutamate (R00734, EC 2.6.1.1). Catalysed by aspartate aminotransferase: P3875_00340, P3875_06540.
- 2-Oxoglutarate => Succinyl-CoA. 2-Oxoglutarate + CoA + NAD+ <=> Succinyl-CoA + CO2 + NADH + H+ (R08549, EC 1.2.1.105). Catalysed by 2-oxoglutarate dehydrogenase E1 component: P3875_01070; dihydrolipoyl dehydrogenase: lpdA (P3875_04325), lpdA (P3875_07310); 2-oxoglutarate dehydrogenase E2 component (dihydrolipoamide succinyltransferase): odhB (P3875_01075), P3875_07615.
- 2-Oxoadipate => Glutaryl-CoA. 2-Oxoadipate + CoA + NAD+ <=> Glutaryl-CoA + CO2 + NADH + H+ (R01933, EC 1.2.1.-). Catalysed by dihydrolipoyl dehydrogenase: lpdA; 2-oxoglutarate dehydrogenase E2 component (dihydrolipoamide succinyltransferase): odhB, P3875_07615.
- Pyruvate => Acetyl-CoA. Pyruvate + CoA + NAD+ <=> Acetyl-CoA + CO2 + NADH + H+ (R00209, EC 1.2.1.104). Catalysed by pyruvate dehydrogenase E1 component subunit alpha: pdhA (P3875_11295); pyruvate dehydrogenase E1 component subunit beta: P3875_05420; dihydrolipoyl dehydrogenase: lpdA; pyruvate dehydrogenase E2 component (dihydrolipoyllysine-residue acetyltransferase): P3875_11300.
- 3-Methyl-2-oxobutanoic acid => 2-Methylpropanoyl-CoA. 3-Methyl-2-oxobutanoic acid + CoA + NAD+ <=> 2-Methylpropanoyl-CoA + CO2 + NADH + H+ (R01210, EC 1.2.1.25). Catalysed by dihydrolipoyl dehydrogenase: lpdA; 2-oxoisovalerate dehydrogenase E1 component: P3875_07765.
- 2-Oxobutanoate <=> (S)-2-Aminobutanoate. (S)-2-Aminobutanoate + 2-Oxoglutarate <=> 2-Oxobutanoate + L-Glutamate (R10991, EC 2.6.1.42). Catalysed by branched-chain amino acid aminotransferase: P3875_04340, P3875_06010.
- (S)-3-Methyl-2-oxopentanoic acid => (S)-2-Methylbutanoyl-CoA. (S)-3-Methyl-2-oxopentanoic acid + CoA + NAD+ <=> (S)-2-Methylbutanoyl-CoA + CO2 + NADH + H+ (R03171, EC 1.2.1.25). Catalysed by dihydrolipoyl dehydrogenase: lpdA; 2-oxoisovalerate dehydrogenase E1 component: P3875_07765.
- Oxaloacetate <=> L-Aspartate. L-Aspartate + 2-Oxoglutarate <=> Oxaloacetate + L-Glutamate (R00355, EC 2.6.1.1). Catalysed by aspartate aminotransferase: P3875_00340, P3875_06540.
- 4-Methyl-2-oxopentanoate <=> L-Leucine. L-Leucine + 2-Oxoglutarate <=> 4-Methyl-2-oxopentanoate + L-Glutamate (R01090, EC 2.6.1.42). Catalysed by branched-chain amino acid aminotransferase: P3875_04340, P3875_06010.
- 4-Methyl-2-oxopentanoate => 3-Methylbutanoyl-CoA. 4-Methyl-2-oxopentanoate + CoA + NAD+ <=> 3-Methylbutanoyl-CoA + CO2 + NADH + H+ (R01651, EC 1.2.1.25). Catalysed by dihydrolipoyl dehydrogenase: lpdA; 2-oxoisovalerate dehydrogenase E1 component: P3875_07765.
- Links 2-Oxo-5-methylthiopentanoic acid and Homomethionine. 2-Oxo-5-methylthiopentanoic acid + L-Amino acid <=> Homomethionine + 2-Oxo acid (R08622, EC 2.6.1.-). Catalysed by branched-chain amino acid aminotransferase: P3875_04340, P3875_06010.
- Links 2-Oxo-6-methylthiohexanoic acid and Dihomomethionine. 2-Oxo-6-methylthiohexanoic acid + L-Amino acid <=> Dihomomethionine + 2-Oxo acid (R08626, EC 2.6.1.-). Catalysed by branched-chain amino acid aminotransferase: P3875_04340, P3875_06010.

Name of this pathway: 2-Oxocarboxylic acid metabolism - Myroides sp. JBRI-B21084
KEGG pathway mcla01210
Class: Pathway map

2-Oxocarboxylic acids, also called 2-oxo acids and alpha-keto acids, are the most elementary set of metabolites that includes pyruvate (2-oxopropanoate), 2-oxobutanoate, oxaloacetate (2-oxosuccinate) and 2-oxoglutarate. This diagram illustrates the architecture of chain extension and modification reaction modules for 2-oxocarboxylic acids. The chain extension module RM001 is a tricarboxylic pathway where acetyl-CoA derived carbon is used to extend the chain length by one. The chain modification modules RM002 (including RM032) and RM033, together with a reductive amination step (RC00006 or RC00036), generate basic and branched-chain amino acids, respectively. The modification module RM030 is used in the biosynthesis of glucosinolates, a class of plant secondary metabolites, for conversion to oxime followed by addition of thio-glucose moiety. Furthermore, the chain extension from 2-oxoadipate to 2-oxosuberate is followed by coenzyme B biosynthesis in methonogenic archaea.

[Modules complete in this genome]
- Citrate cycle, first carbon oxidation, oxaloacetate => 2-oxoglutarate (M00010)
- Citrate cycle, second carbon oxidation, 2-oxoglutarate => oxaloacetate (M00011)
- Pyruvate oxidation, pyruvate => acetyl-CoA (M00307)

[Related pathways]
- Citrate cycle (TCA cycle); Arginine biosynthesis; Alanine, aspartate and glutamate metabolism; Glycine, serine and threonine metabolism; Cysteine and methionine metabolism; Valine, leucine and isoleucine biosynthesis; Lysine biosynthesis; Lysine degradation; Pyruvate metabolism; Propanoate metabolism; Methane metabolism
